AGORA2 Escherichia coli 97 0007: Purine catabolism
Organism: Escherichia coli 97 0007
16 reactions and 21 genes.

1. 5aizc decarboxylase (5AIZCDC), EC 4.1.1.21
   5-amino-1-(5-phospho-D-ribosyl)imidazole-4-carboxylate + H+ → 5-amino-1-(5-phospho-D-ribosyl)imidazole + CO2  (cytosol)
   Genes: (BD66_RS20245 and BD66_RS20240) or BD66_RS20245 or BD66_RS20240
   MetaNetX MNXR81638

2. 5-Hydroxyisourate amidohydrolase (5HISAH)
   5-Hydroxyisourate + H2O ⇌ 5-Hydroxy-2-oxo-4-ureido-2,5-dihydro-1H-imidazole-5-carboxylate + H+  (cytosol)
   Genes: WP_000126564.1 or BD66_RS16905

3. Adenosine Deaminase (ADA), EC 3.5.4.4
   Adenosine + H2O + H+ → Inosine + Ammonium  (cytosol)
   Genes: WP_000567512.1 or BD66_RS14445
   Rhea 24411; KEGG R01560; MetaNetX MNXR95432

4. Purine-Nucleoside Phosphorylase (Inosine) (PUNP5), EC 2.4.2.1, 2.4.2.15
   Inosine + phosphate ⇌ Hypoxanthine + alpha-D-Ribose 1-phosphate  (cytosol)
   Genes: BD66_RS00445 or WP_000224877.1
   Rhea 27649; KEGG R01863; MetaNetX MNXR103347

5. Purine-Nucleoside Phosphorylase (Deoxyinosine) (PUNP6), EC 2.4.2.1, 2.4.2.4
   Deoxyinosine + phosphate ⇌ 2-Deoxy-D-ribose 1-phosphate + Hypoxanthine  (cytosol)
   Genes: BD66_RS00445 or WP_000224877.1
   Rhea 27753; KEGG R02748; MetaNetX MNXR103348

6. Purine-Nucleoside Phosphorylase (Deoxyadenosine) (PUNP2), EC 2.4.2.1
   2-deoxyadenosine + phosphate ⇌ 2-Deoxy-D-ribose 1-phosphate + Adenine  (cytosol)
   Genes: BD66_RS00445 or WP_000224877.1
   Rhea 27745; KEGG R02557; MetaNetX MNXR103344

7. Purine-Nucleoside Phosphorylase (Deoxyguanosine) (PUNP4), EC 2.4.2.1, 2.4.2.4
   Deoxyguanosine + phosphate ⇌ 2-Deoxy-D-ribose 1-phosphate + Guanine  (cytosol)
   Genes: BD66_RS00445 or WP_000224877.1
   Rhea 27741; KEGG R01969; MetaNetX MNXR103346

8. Guanine Deaminase (GUAD), EC 3.5.4.3
   Guanine + H2O + H+ → Ammonium + Xanthine  (cytosol)
   Genes: (BD66_RS08140 or WP_000012247.1) or (BD66_RS14445 or WP_000567512.1)
   Rhea 14668; KEGG R01676; MetaNetX MNXR100464

9. Xanthine phosphoribosyltransferase, reversible (XPPTr), EC 2.4.2.22, 2.4.2.8
   Diphosphate + Xanthosine 5-phosphate ⇌ 5-Phospho-alpha-D-ribose 1-diphosphate + Xanthine  (cytosol)
   Genes: BD66_RS22260 or BD66_RS12295 or WP_001291990.1
   MetaNetX MNXR70076

10. Xanthine:NAD+ Oxidoreductase (r0502), EC 1.17.1.4
   H2O + NAD+ + Xanthine → H+ + NADH + Urate  (cytosol)
   Genes: BD66_RS21445 or (BD66_RS08225 and BD66_RS08215 and BD66_RS08220)
   MetaNetX MNXR5348

11. Purine-Nucleoside Phosphorylase (Guanosine) (PUNP3), EC 2.4.2.1, 2.4.2.15
   Guanosine + phosphate ⇌ Guanine + alpha-D-Ribose 1-phosphate  (cytosol)
   Genes: BD66_RS00445 or WP_000224877.1
   Rhea 13236; KEGG R02147; MetaNetX MNXR103345

12. Purine nucleoside:orthophosphate ribosyltransferase (PNSDOPRT)
   Nebularine + phosphate ⇌ Purine + alpha-D-Ribose 1-phosphate  (cytosol)
   Genes: WP_000224877.1

13. adenosine hydrolase (ADNUC), EC 3.2.2.8
   Adenosine + H2O → Adenine + D-ribose  (cytosol)
   Genes: BD66_RS22725 or BD66_RS11605
   MetaNetX MNXR68287

14. 5-Nucleotidase (IMP) (NTD11), EC 3.1.3.5, 3.1.3.99
   H2O + IMP → Inosine + phosphate  (cytosol)
   Genes: BD66_RS20400
   Rhea 27721; KEGG R01126; MetaNetX MNXR102030

15. ureidoglycolate dehydrogenase (URDGLYCD), EC 1.1.1.154
   NAD+ + (-)-Ureidoglycolate → H+ + NADH + Oxalureate  (cytosol)
   Genes: BD66_RS20275 or BD66_RS20275
   MetaNetX MNXR5296

16. (S)-urdglyc[c]:nad[c]P+ oxidoreductase (URDGLYCR), EC 1.1.1.154
   NADP+ + (-)-Ureidoglycolate ⇌ H+ + NADPH + Oxalureate  (cytosol)
   Genes: BD66_RS20275 or BD66_RS20275
   MetaNetX MNXR6856

Genes: BD66_RS20245, BD66_RS20240, WP_000126564.1, BD66_RS16905, WP_000567512.1, BD66_RS14445, BD66_RS22725, BD66_RS11605, BD66_RS08140, WP_000012247.1, BD66_RS20400, WP_000224877.1, BD66_RS00445, BD66_RS20275, BD66_RS22260, BD66_RS12295, WP_001291990.1, BD66_RS21445, BD66_RS08225, BD66_RS08215, BD66_RS08220